Path2Models BMID000000141060: Drug metabolism - other enzymes
Organism: Burkholderia pseudomallei (strain 668)
1 reaction and 1 gene.
The model assigns no subsystems; reactions are grouped by the KEGG pathway of their KEGG reaction, so a group may be only a fragment of its pathway. Arrows are two-way because the pipeline did not curate directions.

- H(+) + 6-methylthiopurine + S-adenosyl-L-homocysteine ⇌ purine-6-thiol + S-adenosyl-L-methionine in the intracellular. S-Adenosyl-L-methionine:thiopurine S-methyltransferase (EC 2.1.1.67), encoded by MetaCyc_GJ9C_671_MONOMER.